A KEGG organism pathway
Organism: Microbacterium esteraromaticum (Prokaryotes > Bacteria > Actinomycetota > Microbacterium)
The steps and any description are KEGG's general ones. This genome's genes are matched to them by orthology.

[Reaction sequence 1]
1) Pyruvate => (S)-2-Acetolactate. (S)-2-Acetolactate + CO2 <=> 2 Pyruvate (R00226, EC 2.2.1.6). Catalysed by acetolactate synthase I/II/III large subunit: PTQ19_06270; acetolactate synthase I/III small subunit: ilvN (PTQ19_06275).
2) (S)-2-Acetolactate <=> 3-Hydroxy-3-methyl-2-oxobutanoic acid (R05071, EC 1.1.1.86). Catalysed by ketol-acid reductoisomerase: ilvC (PTQ19_06280).
3) 3-Hydroxy-3-methyl-2-oxobutanoic acid => (R)-2,3-Dihydroxy-3-methylbutanoate. (R)-2,3-Dihydroxy-3-methylbutanoate + NADP+ <=> 3-Hydroxy-3-methyl-2-oxobutanoic acid + NADPH + H+ (R04440, EC 1.1.1.86). Catalysed by ketol-acid reductoisomerase: ilvC.
* Alternative to steps 2-3: (S)-2-Acetolactate => (R)-2,3-Dihydroxy-3-methylbutanoate. (R)-2,3-Dihydroxy-3-methylbutanoate + NADP+ <=> (S)-2-Acetolactate + NADPH + H+ (R04439, EC 1.1.1.86). Catalysed by ketol-acid reductoisomerase: ilvC.
4) (R)-2,3-Dihydroxy-3-methylbutanoate => 3-Methyl-2-oxobutanoic acid. (R)-2,3-Dihydroxy-3-methylbutanoate <=> 3-Methyl-2-oxobutanoic acid + H2O (R04441, EC 4.2.1.9). Catalysed by dihydroxy-acid dehydratase: ilvD (PTQ19_06265).
5) 3-Methyl-2-oxobutanoic acid <=> L-Valine. L-Valine + 2-Oxoglutarate <=> 3-Methyl-2-oxobutanoic acid + L-Glutamate (R01214, EC 2.6.1.42). Catalysed by branched-chain amino acid aminotransferase: PTQ19_06365.
6) New starting compound: 2-Oxobutanoate => (S)-2-Aceto-2-hydroxybutanoate. Pyruvate + 2-Oxobutanoate <=> (S)-2-Aceto-2-hydroxybutanoate + CO2 (R08648, EC 2.2.1.6). Catalysed by acetolactate synthase I/II/III large subunit: PTQ19_06270; acetolactate synthase I/III small subunit: ilvN.
7) (S)-2-Aceto-2-hydroxybutanoate <=> (R)-3-Hydroxy-3-methyl-2-oxopentanoate (R05069, EC 1.1.1.86). Catalysed by ketol-acid reductoisomerase: ilvC.
8) (R)-3-Hydroxy-3-methyl-2-oxopentanoate => (R)-2,3-Dihydroxy-3-methylpentanoate. (R)-2,3-Dihydroxy-3-methylpentanoate + NADP+ <=> (R)-3-Hydroxy-3-methyl-2-oxopentanoate + NADPH + H+ (R05068, EC 1.1.1.86). Catalysed by ketol-acid reductoisomerase: ilvC.
9) (R)-2,3-Dihydroxy-3-methylpentanoate => (S)-3-Methyl-2-oxopentanoic acid. (R)-2,3-Dihydroxy-3-methylpentanoate <=> (S)-3-Methyl-2-oxopentanoic acid + H2O (R05070, EC 4.2.1.9). Catalysed by dihydroxy-acid dehydratase: ilvD.
10) (S)-3-Methyl-2-oxopentanoic acid <=> L-Isoleucine. L-Isoleucine + 2-Oxoglutarate <=> (S)-3-Methyl-2-oxopentanoic acid + L-Glutamate (R02199, EC 2.6.1.42). Catalysed by branched-chain amino acid aminotransferase: PTQ19_06365.

[Reaction sequence 2]
1) L-Aspartate => 4-Phospho-L-aspartate. ATP + L-Aspartate <=> ADP + 4-Phospho-L-aspartate (R00480, EC 2.7.2.4). Catalysed by aspartate kinase: PTQ19_12200.
2) 4-Phospho-L-aspartate => L-Aspartate 4-semialdehyde. L-Aspartate 4-semialdehyde + Orthophosphate + NADP+ <=> 4-Phospho-L-aspartate + NADPH + H+ (R02291, EC 1.2.1.11). Catalysed by aspartate-semialdehyde dehydrogenase: PTQ19_12195.
3) L-Aspartate 4-semialdehyde => (2S,4S)-4-Hydroxy-2,3,4,5-tetrahydrodipicolinate. L-Aspartate 4-semialdehyde + Pyruvate <=> (2S,4S)-4-Hydroxy-2,3,4,5-tetrahydrodipicolinate + H2O (R10147, EC 4.3.3.7). Catalysed by 4-hydroxy-tetrahydrodipicolinate synthase: dapA (PTQ19_06040), PTQ19_14510.
4) (2S,4S)-4-Hydroxy-2,3,4,5-tetrahydrodipicolinate => 2,3,4,5-Tetrahydrodipicolinate. 2,3,4,5-Tetrahydrodipicolinate + NAD+ + H2O <=> (2S,4S)-4-Hydroxy-2,3,4,5-tetrahydrodipicolinate + NADH + H+ (R04198, EC 1.17.1.8). Catalysed by 4-hydroxy-tetrahydrodipicolinate reductase: dapB (PTQ19_06000). Alternatively: 2,3,4,5-Tetrahydrodipicolinate + NADP+ + H2O <=> (2S,4S)-4-Hydroxy-2,3,4,5-tetrahydrodipicolinate + NADPH + H+ (R04199, EC 1.17.1.8). Catalysed by 4-hydroxy-tetrahydrodipicolinate reductase: dapB.
5) 2,3,4,5-Tetrahydrodipicolinate => N-Succinyl-2-L-amino-6-oxoheptanedioate. Succinyl-CoA + 2,3,4,5-Tetrahydrodipicolinate + H2O <=> CoA + N-Succinyl-2-L-amino-6-oxoheptanedioate (R04365, EC 2.3.1.117). Catalysed by 2,3,4,5-tetrahydropyridine-2,6-dicarboxylate N-succinyltransferase: PTQ19_04790.
6) N-Succinyl-2-L-amino-6-oxoheptanedioate => N-Succinyl-LL-2,6-diaminoheptanedioate. N-Succinyl-LL-2,6-diaminoheptanedioate + 2-Oxoglutarate <=> N-Succinyl-2-L-amino-6-oxoheptanedioate + L-Glutamate (R04475, EC 2.6.1.17). Catalysed by acetylornithine/N-succinyldiaminopimelate aminotransferase: PTQ19_09885; N-succinyldiaminopimelate aminotransferase: PTQ19_04955.
7) N-Succinyl-LL-2,6-diaminoheptanedioate => LL-2,6-Diaminoheptanedioate. N-Succinyl-LL-2,6-diaminoheptanedioate + H2O <=> Succinate + LL-2,6-Diaminoheptanedioate (R02734, EC 3.5.1.18). Catalysed by succinyl-diaminopimelate desuccinylase: dapE (PTQ19_04795).
8) LL-2,6-Diaminoheptanedioate <=> meso-2,6-Diaminoheptanedioate (R02735, EC 5.1.1.7). Catalysed by diaminopimelate epimerase: dapF (PTQ19_06100).
9) meso-2,6-Diaminoheptanedioate => L-Lysine. meso-2,6-Diaminoheptanedioate <=> L-Lysine + CO2 (R00451, EC 4.1.1.20). Catalysed by diaminopimelate decarboxylase: PTQ19_00795, lysA (PTQ19_05565).

[Reaction sequence 3]
1) 5-Phospho-alpha-D-ribose 1-diphosphate => 1-(5-Phospho-D-ribosyl)-ATP. 1-(5-Phospho-D-ribosyl)-ATP + Diphosphate <=> ATP + 5-Phospho-alpha-D-ribose 1-diphosphate (R01071, EC 2.4.2.17). Catalysed by ATP phosphoribosyltransferase: hisG (PTQ19_07690).
2) 1-(5-Phospho-D-ribosyl)-ATP => Phosphoribosyl-AMP. 1-(5-Phospho-D-ribosyl)-ATP + H2O <=> Phosphoribosyl-AMP + Diphosphate (R04035, EC 3.6.1.31). Catalysed by phosphoribosyl-ATP pyrophosphohydrolase: PTQ19_07695.
3) Phosphoribosyl-AMP => 5-(5-Phospho-D-ribosylaminoformimino)-1-(5-phosphoribosyl)-imidazole-4-carboxamide. Phosphoribosyl-AMP + H2O <=> 5-(5-Phospho-D-ribosylaminoformimino)-1-(5-phosphoribosyl)-imidazole-4-carboxamide (R04037, EC 3.5.4.19). Catalysed by phosphoribosyl-AMP cyclohydrolase: hisI (PTQ19_07680).
4) 5-(5-Phospho-D-ribosylaminoformimino)-1-(5-phosphoribosyl)-imidazole-4-carboxamide <=> N-(5'-Phospho-D-1'-ribulosylformimino)-5-amino-1-(5''-phospho-D-ribosyl)-4-imidazolecarboxamide (R04640, EC 5.3.1.16). Catalysed by phosphoribosyl isomerase A: priA (PTQ19_09980).
5) N-(5'-Phospho-D-1'-ribulosylformimino)-5-amino-1-(5''-phospho-D-ribosyl)-4-imidazolecarboxamide => D-erythro-1-(Imidazol-4-yl)glycerol 3-phosphate. N-(5'-Phospho-D-1'-ribulosylformimino)-5-amino-1-(5''-phospho-D-ribosyl)-4-imidazolecarboxamide + L-Glutamine <=> D-erythro-1-(Imidazol-4-yl)glycerol 3-phosphate + 1-(5'-Phosphoribosyl)-5-amino-4-imidazolecarboxamide + L-Glutamate (R04558, EC 4.3.2.10). Catalysed by imidazole glycerol-phosphate synthase subunit HisF: hisF (PTQ19_07685); imidazole glycerol-phosphate synthase subunit HisH: hisH (PTQ19_09985).
6) D-erythro-1-(Imidazol-4-yl)glycerol 3-phosphate => 3-(Imidazol-4-yl)-2-oxopropyl phosphate. D-erythro-1-(Imidazol-4-yl)glycerol 3-phosphate <=> 3-(Imidazol-4-yl)-2-oxopropyl phosphate + H2O (R03457, EC 4.2.1.19). Catalysed by imidazoleglycerol-phosphate dehydratase: hisB (PTQ19_09990).
7) 3-(Imidazol-4-yl)-2-oxopropyl phosphate => L-Histidinol phosphate. L-Histidinol phosphate + 2-Oxoglutarate <=> 3-(Imidazol-4-yl)-2-oxopropyl phosphate + L-Glutamate (R03243, EC 2.6.1.9). Catalysed by histidinol-phosphate aminotransferase: PTQ19_09995, PTQ19_14900.
8) L-Histidinol phosphate => L-Histidinol. L-Histidinol phosphate + H2O <=> L-Histidinol + Orthophosphate (R03013, EC 3.1.3.15). Catalysed by histidinol-phosphatase: PTQ19_06140.
9) L-Histidinol => L-Histidinal. L-Histidinol + NAD+ <=> L-Histidinal + NADH + H+ (R03012, EC 1.1.1.23). Catalysed by histidinol dehydrogenase: hisD (PTQ19_09360).
10) L-Histidinal => L-Histidine. L-Histidinal + H2O + NAD+ <=> L-Histidine + NADH + H+ (R01163, EC 1.1.1.23). Catalysed by histidinol dehydrogenase: hisD.

[Reaction sequence 4]
1) Glycerone phosphate <=> D-Glyceraldehyde 3-phosphate. D-Glyceraldehyde 3-phosphate <=> Glycerone phosphate (R01015, EC 5.3.1.1). Catalysed by triosephosphate isomerase (TIM): tpiA (PTQ19_09210).
2) D-Glyceraldehyde 3-phosphate <=> 3-Phospho-D-glyceroyl phosphate. D-Glyceraldehyde 3-phosphate + Orthophosphate + NAD+ <=> 3-Phospho-D-glyceroyl phosphate + NADH + H+ (R01061, EC 1.2.1.12). Catalysed by glyceraldehyde 3-phosphate dehydrogenase (phosphorylating): PTQ19_04140, gap (PTQ19_09220).
3) 3-Phospho-D-glyceroyl phosphate <=> 3-Phospho-D-glycerate. ATP + 3-Phospho-D-glycerate <=> ADP + 3-Phospho-D-glyceroyl phosphate (R01512, EC 2.7.2.3). Catalysed by phosphoglycerate kinase: PTQ19_09215.
4) 3-Phospho-D-glycerate <=> 2-Phospho-D-glycerate. 2-Phospho-D-glycerate <=> 3-Phospho-D-glycerate (R01518, EC 5.4.2.11). Catalysed by 2,3-bisphosphoglycerate-dependent phosphoglycerate mutase: PTQ19_01040, PTQ19_11540.
5) 2-Phospho-D-glycerate <=> Phosphoenolpyruvate. 2-Phospho-D-glycerate <=> Phosphoenolpyruvate + H2O (R00658, EC 4.2.1.11). Catalysed by enolase 1/2/3: eno (PTQ19_04360).
6) Phosphoenolpyruvate => Pyruvate. ATP + Pyruvate <=> ADP + Phosphoenolpyruvate (R00200, EC 2.7.1.40). Catalysed by pyruvate kinase: pyk (PTQ19_07635).

[Reaction sequence 5]
1) L-Aspartate => 4-Phospho-L-aspartate. Reaction R00480 (PTQ19_12200), as in step 1 of reaction sequence 2.
2) 4-Phospho-L-aspartate => L-Aspartate 4-semialdehyde. Reaction R02291 (PTQ19_12195), as in step 2 of reaction sequence 2.
3) L-Aspartate 4-semialdehyde => L-Homoserine. L-Homoserine + NAD+ <=> L-Aspartate 4-semialdehyde + NADH + H+ (R01773, EC 1.1.1.3). Catalysed by homoserine dehydrogenase: PTQ19_05570. Alternatively: L-Homoserine + NADP+ <=> L-Aspartate 4-semialdehyde + NADPH + H+ (R01775, EC 1.1.1.3). Catalysed by homoserine dehydrogenase: PTQ19_05570.
4) L-Homoserine => O-Phospho-L-homoserine. ATP + L-Homoserine <=> ADP + O-Phospho-L-homoserine (R01771, EC 2.7.1.39). Catalysed by homoserine kinase: thrB (PTQ19_05575).
5) O-Phospho-L-homoserine => L-Threonine. O-Phospho-L-homoserine + H2O <=> L-Threonine + Orthophosphate (R01466, EC 4.2.3.1). Catalysed by threonine synthase: thrC (PTQ19_02550).

[Reaction sequence 6]
1) L-Glutamate => N-Acetyl-L-glutamate. Acetyl-CoA + L-Glutamate <=> CoA + N-Acetyl-L-glutamate (R00259, EC 2.3.1.1). Catalysed by amino-acid N-acetyltransferase: PTQ19_13305; glutamate N-acetyltransferase / amino-acid N-acetyltransferase: argJ (PTQ19_09895); N-acetylglutamate synthase: PTQ19_15025.
2) N-Acetyl-L-glutamate => N-Acetyl-L-glutamate 5-phosphate. ATP + N-Acetyl-L-glutamate <=> ADP + N-Acetyl-L-glutamate 5-phosphate (R02649, EC 2.7.2.8). Catalysed by acetylglutamate kinase: argB (PTQ19_09890).
3) N-Acetyl-L-glutamate 5-phosphate => N-Acetyl-L-glutamate 5-semialdehyde. N-Acetyl-L-glutamate 5-semialdehyde + Orthophosphate + NADP+ <=> N-Acetyl-L-glutamate 5-phosphate + NADPH + H+ (R03443, EC 1.2.1.38). Catalysed by N-acetyl-gamma-glutamyl-phosphate reductase: argC (PTQ19_09900).
4) N-Acetyl-L-glutamate 5-semialdehyde => N-Acetylornithine. N-Acetylornithine + 2-Oxoglutarate <=> N-Acetyl-L-glutamate 5-semialdehyde + L-Glutamate (R02283, EC 2.6.1.11). Catalysed by acetylornithine/N-succinyldiaminopimelate aminotransferase: PTQ19_09885.
5) N-Acetylornithine => L-Ornithine. N-Acetylornithine + L-Glutamate <=> L-Ornithine + N-Acetyl-L-glutamate (R02282, EC 2.3.1.35). Catalysed by glutamate N-acetyltransferase / amino-acid N-acetyltransferase: argJ.

[Reaction sequence 7]
1) D-Fructose 6-phosphate + D-Glyceraldehyde 3-phosphate <=> D-Erythrose 4-phosphate + D-Xylulose 5-phosphate (R01067, EC 2.2.1.1). Catalysed by transketolase: tkt (PTQ19_08690).
2) D-Erythrose 4-phosphate + D-Fructose 6-phosphate <=> Sedoheptulose 7-phosphate + D-Glyceraldehyde 3-phosphate. Sedoheptulose 7-phosphate + D-Glyceraldehyde 3-phosphate <=> D-Erythrose 4-phosphate + D-Fructose 6-phosphate (R08575, EC 2.2.1.2). Catalysed by transaldolase: tal (PTQ19_08695), PTQ19_13910.
3) Sedoheptulose 7-phosphate + D-Glyceraldehyde 3-phosphate <=> D-Ribose 5-phosphate + D-Xylulose 5-phosphate (R01641, EC 2.2.1.1). Catalysed by transketolase: tkt.
4) D-Xylulose 5-phosphate <=> D-Ribulose 5-phosphate. D-Ribulose 5-phosphate <=> D-Xylulose 5-phosphate (R01529, EC 5.1.3.1). Catalysed by ribulose-phosphate 3-epimerase: rpe (PTQ19_07700).
5) D-Ribulose 5-phosphate <=> D-Ribose 5-phosphate. D-Ribose 5-phosphate <=> D-Ribulose 5-phosphate (R01056, EC 5.3.1.6). Catalysed by ribose 5-phosphate isomerase B: PTQ19_08470.

[Reaction sequence 8]
1) 3-Phospho-D-glycerate <=> 3-Phosphonooxypyruvate. 3-Phospho-D-glycerate + NAD+ <=> 3-Phosphonooxypyruvate + NADH + H+ (R01513, EC 1.1.1.95). Catalysed by D-3-phosphoglycerate dehydrogenase / 2-oxoglutarate reductase: serA (PTQ19_06345), PTQ19_13835.
2) 3-Phosphonooxypyruvate <=> O-Phospho-L-serine. O-Phospho-L-serine + 2-Oxoglutarate <=> 3-Phosphonooxypyruvate + L-Glutamate (R04173, EC 2.6.1.52). Catalysed by phosphoserine aminotransferase: serC (PTQ19_11385).
3) O-Phospho-L-serine => L-Serine. O-Phospho-L-serine + H2O <=> L-Serine + Orthophosphate (R00582, EC 3.1.3.3). Catalysed by phosphoserine phosphatase: serB (PTQ19_08565).

[Reaction sequence 9]
1) Oxaloacetate + Acetyl-CoA => Citrate. Citrate + CoA <=> Acetyl-CoA + H2O + Oxaloacetate (R00351, EC 2.3.3.1, 2.3.3.5). Catalysed by citrate synthase: PTQ19_04770; 2-methylcitrate synthase: PTQ19_13710.
2) Citrate => Isocitrate. Citrate <=> cis-Aconitate + H2O (R01325, EC 4.2.1.3). Catalysed by aconitate hydratase: acnA (PTQ19_08115). Then: Isocitrate <=> cis-Aconitate + H2O (R01900, EC 4.2.1.3). Catalysed by aconitate hydratase: acnA. Alternatively: Citrate <=> Isocitrate (R01324, EC 4.2.1.3). Catalysed by aconitate hydratase: acnA.
3) Isocitrate => 2-Oxoglutarate. Isocitrate + NADP+ <=> Oxalosuccinate + NADPH + H+ (R01899, EC 1.1.1.42). Catalysed by isocitrate dehydrogenase: PTQ19_03885. Then: Oxalosuccinate <=> 2-Oxoglutarate + CO2 (R00268, EC 1.1.1.42). Catalysed by isocitrate dehydrogenase: PTQ19_03885. Alternatively: Isocitrate + NADP+ <=> 2-Oxoglutarate + CO2 + NADPH + H+ (R00267, EC 1.1.1.42). Catalysed by isocitrate dehydrogenase: PTQ19_03885.

[Reaction sequence 10]
1) L-Glutamate => L-Glutamyl 5-phosphate. ATP + L-Glutamate <=> ADP + L-Glutamyl 5-phosphate (R00239, EC 2.7.2.11). Catalysed by glutamate 5-kinase: proB (PTQ19_08995).
2) L-Glutamyl 5-phosphate => L-Glutamate 5-semialdehyde. L-Glutamate 5-semialdehyde + Orthophosphate + NADP+ <=> L-Glutamyl 5-phosphate + NADPH + H+ (R03313, EC 1.2.1.41). Catalysed by glutamate-5-semialdehyde dehydrogenase: PTQ19_08990.
3) L-Glutamate 5-semialdehyde => (S)-1-Pyrroline-5-carboxylate. L-Glutamate 5-semialdehyde <=> (S)-1-Pyrroline-5-carboxylate + H2O (R03314). Non-enzymatic.
4) (S)-1-Pyrroline-5-carboxylate => L-Proline. L-Proline + NADP+ <=> (S)-1-Pyrroline-5-carboxylate + NADPH + H+ (R01251, EC 1.5.1.2). Catalysed by pyrroline-5-carboxylate reductase: proC (PTQ19_02725).

[Reaction sequence 11]
1) Carbamoyl phosphate + L-Ornithine => L-Citrulline. Carbamoyl phosphate + L-Ornithine <=> Orthophosphate + L-Citrulline (R01398, EC 2.1.3.3). Catalysed by ornithine carbamoyltransferase: argF (PTQ19_09880).
2) L-Citrulline + L-Aspartate => N-(L-Arginino)succinate. ATP + L-Citrulline + L-Aspartate <=> AMP + Diphosphate + N-(L-Arginino)succinate (R01954, EC 6.3.4.5). Catalysed by argininosuccinate synthase: argG (PTQ19_00315).
3) N-(L-Arginino)succinate => L-Arginine + Fumarate. N-(L-Arginino)succinate <=> Fumarate + L-Arginine (R01086, EC 4.3.2.1). Catalysed by argininosuccinate lyase: argH (PTQ19_09875).

[Reaction sequence 12]
1) L-Serine => O-Acetyl-L-serine. L-Serine + Acetyl-CoA <=> O-Acetyl-L-serine + CoA (R00586, EC 2.3.1.30). Catalysed by serine O-acetyltransferase: cysE (PTQ19_05595).
2) O-Acetyl-L-serine + Hydrogen sulfide => L-Cysteine. O-Acetyl-L-serine + Hydrogen sulfide <=> L-Cysteine + Acetate (R00897, EC 2.5.1.47). Catalysed by cysteine synthase: cysK (PTQ19_05600), PTQ19_13930.

[Reaction sequence 13 (genes listed for only part of it)]
1) L-Aspartate => 4-Phospho-L-aspartate. Reaction R00480 (PTQ19_12200), as in step 1 of reaction sequence 2.
2) 4-Phospho-L-aspartate => L-Aspartate 4-semialdehyde. Reaction R02291 (PTQ19_12195), as in step 2 of reaction sequence 2.
3) L-Aspartate 4-semialdehyde => L-Homoserine. Reaction R01773 (PTQ19_05570), as in step 3 of reaction sequence 5. Alternatively: Reaction R01775 (PTQ19_05570), as in step 3 of reaction sequence 5.
4) L-Homoserine => O-Succinyl-L-homoserine. Succinyl-CoA + L-Homoserine <=> CoA + O-Succinyl-L-homoserine (R01777, EC 2.3.1.46). Catalysed by homoserine O-acetyltransferase/O-succinyltransferase: PTQ19_05410.
5) O-Succinyl-L-homoserine => L-Cystathionine. Reaction R03260. No gene is listed for this step.
6) From the product of step 3: L-Homoserine => O-Phospho-L-homoserine. Reaction R01771 (thrB), as in step 4 of reaction sequence 5.
7) O-Phospho-L-homoserine => L-Cystathionine. Reaction R13363. No gene is listed for this step.
8) L-Cystathionine => L-Homocysteine. L-Cystathionine + H2O <=> L-Homocysteine + Ammonia + Pyruvate (R01286, EC 4.4.1.13). Catalysed by cysteine-S-conjugate beta-lyase: PTQ19_08650.
9) L-Homocysteine => L-Methionine. 5-Methyltetrahydropteroyltri-L-glutamate + L-Homocysteine <=> Tetrahydropteroyltri-L-glutamate + L-Methionine (R04405, EC 2.1.1.14). Catalysed by 5-methyltetrahydropteroyltriglutamate--homocysteine methyltransferase: PTQ19_00895.

[Reaction sequence 14 (genes listed for only part of it)]
1) Phosphoenolpyruvate + D-Erythrose 4-phosphate => 2-Dehydro-3-deoxy-D-arabino-heptonate 7-phosphate. Phosphoenolpyruvate + D-Erythrose 4-phosphate + H2O <=> 2-Dehydro-3-deoxy-D-arabino-heptonate 7-phosphate + Orthophosphate (R01826, EC 2.5.1.54). Catalysed by 3-deoxy-7-phosphoheptulonate synthase: PTQ19_09505, PTQ19_13035.
2) 2-Dehydro-3-deoxy-D-arabino-heptonate 7-phosphate => 3-Dehydroquinate. 2-Dehydro-3-deoxy-D-arabino-heptonate 7-phosphate <=> 3-Dehydroquinate + Orthophosphate (R03083, EC 4.2.3.4). Catalysed by 3-dehydroquinate synthase: aroB (PTQ19_07795).
3) 3-Dehydroquinate => 3-Dehydroshikimate. 3-Dehydroquinate <=> 3-Dehydroshikimate + H2O (R03084, EC 4.2.1.10). Catalysed by 3-dehydroquinate dehydratase II: PTQ19_07790.
4) 3-Dehydroshikimate => Shikimate. Reaction R02413. No gene is listed for this step.
5) Shikimate => Shikimate 3-phosphate. ATP + Shikimate <=> ADP + Shikimate 3-phosphate (R02412, EC 2.7.1.71). Catalysed by shikimate kinase: PTQ19_07800.
6) Shikimate 3-phosphate => 5-O-(1-Carboxyvinyl)-3-phosphoshikimate. Phosphoenolpyruvate + Shikimate 3-phosphate <=> Orthophosphate + 5-O-(1-Carboxyvinyl)-3-phosphoshikimate (R03460, EC 2.5.1.19). Catalysed by 3-phosphoshikimate 1-carboxyvinyltransferase: aroA (PTQ19_05345).
7) 5-O-(1-Carboxyvinyl)-3-phosphoshikimate => Chorismate. 5-O-(1-Carboxyvinyl)-3-phosphoshikimate <=> Chorismate + Orthophosphate (R01714, EC 4.2.3.5). Catalysed by chorismate synthase: aroC (PTQ19_07805).

[Reaction sequence 15 (genes listed for only part of it)]
1) Chorismate => Anthranilate. Reaction R00985 or R00986. No gene is listed for this step.
2) Anthranilate => N-(5-Phospho-D-ribosyl)anthranilate. N-(5-Phospho-D-ribosyl)anthranilate + Diphosphate <=> Anthranilate + 5-Phospho-alpha-D-ribose 1-diphosphate (R01073, EC 2.4.2.18). Catalysed by anthranilate phosphoribosyltransferase: trpD (PTQ19_09290).
3) N-(5-Phospho-D-ribosyl)anthranilate <=> 1-(2-Carboxyphenylamino)-1-deoxy-D-ribulose 5-phosphate (R03509, EC 5.3.1.24). Catalysed by phosphoribosyl isomerase A: priA.
4) 1-(2-Carboxyphenylamino)-1-deoxy-D-ribulose 5-phosphate => Indoleglycerol phosphate. 1-(2-Carboxyphenylamino)-1-deoxy-D-ribulose 5-phosphate <=> Indoleglycerol phosphate + CO2 + H2O (R03508, EC 4.1.1.48). Catalysed by indole-3-glycerol phosphate synthase: trpC (PTQ19_07665).
5) Indoleglycerol phosphate => L-Tryptophan. L-Serine + Indoleglycerol phosphate <=> L-Tryptophan + D-Glyceraldehyde 3-phosphate + H2O (R02722, EC 4.2.1.20). Catalysed by tryptophan synthase alpha chain: trpA (PTQ19_07655); tryptophan synthase beta chain: trpB (PTQ19_07660).

[Reaction sequence 16]
1) Chorismate <=> Prephenate (R01715, EC 5.4.99.5). Catalysed by chorismate mutase: PTQ19_00430.
2) Prephenate => Phenylpyruvate. Prephenate <=> Phenylpyruvate + H2O + CO2 (R01373, EC 4.2.1.51). Catalysed by prephenate dehydratase: pheA (PTQ19_13415).
3) Phenylpyruvate => L-Phenylalanine. L-Phenylalanine + 2-Oxoglutarate <=> Phenylpyruvate + L-Glutamate (R00694, EC 2.6.1.1, 2.6.1.9). Catalysed by aspartate aminotransferase: PTQ19_12455; histidinol-phosphate aminotransferase: PTQ19_09995, PTQ19_14900.

[Reaction sequence 17]
1) Chorismate => Prephenate. Reaction R01715 (PTQ19_00430), as in step 1 of reaction sequence 16.
2) Prephenate => 3-(4-Hydroxyphenyl)pyruvate. Prephenate + NAD+ <=> 3-(4-Hydroxyphenyl)pyruvate + CO2 + NADH + H+ (R01728, EC 1.3.1.12). Catalysed by prephenate dehydrogenase: PTQ19_09760.
3) 3-(4-Hydroxyphenyl)pyruvate => L-Tyrosine. L-Tyrosine + 2-Oxoglutarate <=> 3-(4-Hydroxyphenyl)pyruvate + L-Glutamate (R00734, EC 2.6.1.1, 2.6.1.9). Catalysed by aspartate aminotransferase: PTQ19_12455; histidinol-phosphate aminotransferase: PTQ19_09995, PTQ19_14900.

[Reaction sequence 18 (genes listed for only part of it)]
1) Pyruvate => (R)-2-Methylmalate. Reaction R07399. No gene is listed for this step.
2) (R)-2-Methylmalate => 2-Methylmaleate. (R)-2-Methylmalate <=> 2-Methylmaleate + H2O (R03896, EC 4.2.1.35). Catalysed by 3-isopropylmalate/(R)-2-methylmalate dehydratase large subunit: leuC (PTQ19_06505); 3-isopropylmalate/(R)-2-methylmalate dehydratase small subunit: leuD (PTQ19_06510).
3) 2-Methylmaleate => D-erythro-3-Methylmalate. 2-Methylmaleate + H2O <=> D-erythro-3-Methylmalate (R03898, EC 4.2.1.35). Catalysed by 3-isopropylmalate/(R)-2-methylmalate dehydratase large subunit: leuC; 3-isopropylmalate/(R)-2-methylmalate dehydratase small subunit: leuD.
4) D-erythro-3-Methylmalate => 2-Oxobutanoate. 2-Oxobutanoate + CO2 + NADH + H+ <=> D-erythro-3-Methylmalate + NAD+ (R00994, EC 1.1.1.85). Catalysed by 3-isopropylmalate dehydrogenase: PTQ19_06360.

[Reaction sequence 19 (genes listed for only part of it)]
1) L-Methionine => S-Adenosyl-L-methionine. Orthophosphate + Diphosphate + S-Adenosyl-L-methionine <=> ATP + L-Methionine + H2O (R00177, EC 2.5.1.6). Catalysed by S-adenosylmethionine synthetase: metK (PTQ19_07720).
2) S-Adenosyl-L-methionine => S-Adenosyl-L-homocysteine. Reaction R10404. No gene is listed for this step.
3) S-Adenosyl-L-homocysteine => S-Ribosyl-L-homocysteine. S-Adenosyl-L-homocysteine + H2O <=> S-Ribosyl-L-homocysteine + Adenine (R00194, EC 3.2.2.9). Catalysed by adenosylhomocysteine nucleosidase: PTQ19_02685.
4) S-Ribosyl-L-homocysteine => L-Homocysteine. S-Ribosyl-L-homocysteine <=> (S)-4,5-Dihydroxypentane-2,3-dione + L-Homocysteine (R01291, EC 4.4.1.21). Catalysed by S-ribosylhomocysteine lyase: PTQ19_04440.
5) L-Homocysteine => L-Cystathionine. Reaction R10305. No gene is listed for this step.
6) L-Cystathionine => L-Cysteine. Reaction R01001. No gene is listed for this step.

[Reaction sequence 20 (genes listed for only part of it)]
1) D-Ribulose 5-phosphate + Formaldehyde <=> D-arabino-Hex-3-ulose 6-phosphate. Reaction R05338. No gene is listed for this step.
2) D-arabino-Hex-3-ulose 6-phosphate <=> D-Fructose 6-phosphate. Reaction R05339. No gene is listed for this step.
3) D-Fructose 6-phosphate <=> D-Fructose 1,6-bisphosphate. ATP + D-Fructose 6-phosphate <=> ADP + D-Fructose 1,6-bisphosphate (R00756, EC 2.7.1.11). Catalysed by ATP-dependent phosphofructokinase / diphosphate-dependent phosphofructokinase: PTQ19_05850.
4) D-Fructose 1,6-bisphosphate <=> D-Glyceraldehyde 3-phosphate. D-Fructose 1,6-bisphosphate <=> Glycerone phosphate + D-Glyceraldehyde 3-phosphate (R01068, EC 4.1.2.13). Catalysed by fructose-bisphosphate aldolase, class II: PTQ19_00460, fbaA (PTQ19_04540).

[Further reactions]
* L-2-Amino-6-oxoheptanedioate => meso-2,6-Diaminoheptanedioate. meso-2,6-Diaminoheptanedioate + NADP+ + H2O <=> L-2-Amino-6-oxoheptanedioate + Ammonia + NADPH + H+ (R02755, EC 1.4.1.16). Catalysed by diaminopimelate dehydrogenase: PTQ19_08735.
* L-Threonine => 2-Oxobutanoate. L-Threonine <=> 2-Oxobutanoate + Ammonia (R00996, EC 4.3.1.19). Catalysed by threonine dehydratase: ilvA (PTQ19_04420).
* L-Arginine => L-Ornithine + Urea. L-Arginine + H2O <=> L-Ornithine + Urea (R00551, EC 3.5.3.1). Catalysed by arginase: PTQ19_05475.
* L-Arogenate => L-Phenylalanine. L-Arogenate <=> L-Phenylalanine + H2O + CO2 (R00691, EC 4.2.1.51). Catalysed by prephenate dehydratase: pheA.
* D-Ribose 5-phosphate => 5-Phospho-alpha-D-ribose 1-diphosphate. ATP + D-Ribose 5-phosphate <=> AMP + 5-Phospho-alpha-D-ribose 1-diphosphate (R01049, EC 2.7.6.1). Catalysed by ribose-phosphate pyrophosphokinase: PTQ19_10800.
* Pyruvate => Oxaloacetate. ATP + Pyruvate + HCO3- <=> ADP + Orthophosphate + Oxaloacetate (R00344, EC 6.4.1.1). Catalysed by pyruvate carboxylase: PTQ19_09530.
* 3-Methyl-2-oxobutanoic acid => alpha-Isopropylmalate. alpha-Isopropylmalate + CoA <=> Acetyl-CoA + 3-Methyl-2-oxobutanoic acid + H2O (R01213, EC 2.3.3.13). Catalysed by 2-isopropylmalate synthase: leuA (PTQ19_08790), PTQ19_14180.
* alpha-Isopropylmalate => (2R,3S)-3-Isopropylmalate. (2R,3S)-3-Isopropylmalate <=> alpha-Isopropylmalate (R10170, EC 4.2.1.33). Catalysed by 3-isopropylmalate/(R)-2-methylmalate dehydratase large subunit: leuC; 3-isopropylmalate/(R)-2-methylmalate dehydratase small subunit: leuD.
* (2R,3S)-3-Isopropylmalate => 4-Methyl-2-oxopentanoate. (2R,3S)-3-Isopropylmalate + NAD+ <=> 4-Methyl-2-oxopentanoate + CO2 + NADH + H+ (R10052, EC 1.1.1.85). Catalysed by 3-isopropylmalate dehydrogenase: PTQ19_06360.
* L-Aspartate <=> Oxaloacetate. L-Aspartate + 2-Oxoglutarate <=> Oxaloacetate + L-Glutamate (R00355, EC 2.6.1.1). Catalysed by aspartate aminotransferase: PTQ19_12455.
* L-Glutamate => L-Glutamine. ATP + L-Glutamate + Ammonia <=> ADP + Orthophosphate + L-Glutamine (R00253, EC 6.3.1.2). Catalysed by glutamine synthetase: glnA (PTQ19_08240), PTQ19_08255, PTQ19_13365.
* L-Glutamine => L-Glutamate. 2 L-Glutamate + NADP+ <=> L-Glutamine + 2-Oxoglutarate + NADPH + H+ (R00114, EC 1.4.1.13). Catalysed by glutamate synthase (NADPH) large chain: gltB (PTQ19_07645); glutamate synthase (NADPH) small chain: PTQ19_07640.
* L-Threonine <=> Glycine. L-Threonine <=> Glycine + Acetaldehyde (R00751, EC 4.1.2.48). Catalysed by threonine aldolase: PTQ19_12800.
* Glycine <=> L-Serine. 5,10-Methylenetetrahydrofolate + Glycine + H2O <=> Tetrahydrofolate + L-Serine (R00945, EC 2.1.2.1). Catalysed by glycine hydroxymethyltransferase: PTQ19_03935.
* L-Serine => Pyruvate. L-Serine <=> Pyruvate + Ammonia (R00220, EC 4.3.1.17, 4.3.1.19). Catalysed by L-serine dehydratase: PTQ19_02390; threonine dehydratase: ilvA.
* L-Ornithine => L-Proline. L-Ornithine <=> L-Proline + Ammonia (R00671, EC 4.3.1.12). Catalysed by ornithine cyclodeaminase: PTQ19_03740.
* 2-Oxoglutarate <=> L-Glutamate. L-Alanine + 2-Oxoglutarate <=> Pyruvate + L-Glutamate (R00258, EC 2.6.1.2). Catalysed by alanine-synthesizing transaminase: PTQ19_05290.
* (S)-1-Pyrroline-5-carboxylate => L-Proline. L-Proline + NAD+ <=> (S)-1-Pyrroline-5-carboxylate + NADH + H+ (R01248, EC 1.5.1.2). Catalysed by pyrroline-5-carboxylate reductase: proC.
* O-Phospho-L-serine => L-Cysteine. O-Phospho-L-serine + Hydrogen sulfide <=> L-Cysteine + Orthophosphate (R07274, EC 2.5.1.47). Catalysed by cysteine synthase: cysK, PTQ19_13930.
* L-Histidinol => L-Histidine. L-Histidinol + 2 NAD+ + H2O <=> L-Histidine + 2 NADH + 2 H+ (R01158, EC 1.1.1.23). Catalysed by histidinol dehydrogenase: hisD.
* L-Leucine <=> 4-Methyl-2-oxopentanoate. L-Leucine + 2-Oxoglutarate <=> 4-Methyl-2-oxopentanoate + L-Glutamate (R01090, EC 2.6.1.42). Catalysed by branched-chain amino acid aminotransferase: PTQ19_06365.

This pathway is Biosynthesis of amino acids - Microbacterium esteraromaticum.
KEGG pathway mest01230
Class: Pathway map

[Modules complete in this genome]
* Lysine biosynthesis, DAP dehydrogenase pathway, aspartate => lysine (M00526)
* Valine/isoleucine biosynthesis, pyruvate => valine / 2-oxobutanoate => isoleucine (M00019)
* Serine biosynthesis, glycerate-3P => serine (M00020)
* Cysteine biosynthesis, serine => cysteine (M00021)
* Histidine biosynthesis, PRPP => histidine (M00026)
* Ornithine biosynthesis, glutamate => ornithine (M00028)
* Citrate cycle, first carbon oxidation, oxaloacetate => 2-oxoglutarate (M00010)
* Glycolysis, core module involving three-carbon compounds (M00002)
* PRPP biosynthesis, ribose-5P => PRPP (M00005)
* Pentose phosphate pathway, non-oxidative phase, fructose-6P => ribose-5P (M00007)
* Proline biosynthesis, glutamate => proline (M00015)
* Lysine biosynthesis, succinyl-DAP pathway, aspartate => lysine (M00016)
* Threonine biosynthesis, aspartate => homoserine => threonine (M00018)
* Isoleucine biosynthesis, threonine => 2-oxobutanoate => isoleucine (M00570)
* Leucine biosynthesis, 2-oxoisovalerate => 2-oxoisocaproate (M00432)
* Arginine biosynthesis, ornithine => arginine (M00844)
